One subsystem of Path2Models BMID000000142618, a genome-scale metabolic model of Brachyspira pilosicoli P43/6/78: 16 reactions and 13 genes.
The model assigns no subsystems; reactions are grouped by the KEGG pathway of their KEGG reaction, so a group may be only a fragment of its pathway. Arrows are two-way because the pipeline did not curate directions.

reaction | equation | compartment | EC | gene rule | PMID
D-fructose-1,6-bisphosphate D-glyceraldehyde-3-phosphate-lyase (glycerone-phosphate-forming) | D-fructofuranose 1,6-bisphosphate(4-) <=> D-glyceraldehyde 3-phosphate + glycerone phosphate | intracellular | 4.1.2.13 | BPP43_07185 | -
D-glyceraldehyde-3-phosphate aldose-ketose-isomerase | glycerone phosphate <=> D-glyceraldehyde 3-phosphate | intracellular | 5.3.1.1 | BPP43_11870 | -
D-Fructose 1-phosphate D-glyceraldehyde-3-phosphate-lyase | D-glyceraldehyde + glycerone phosphate <=> D-fructofuranose 1-phosphate(2-) | intracellular | 4.1.2.13 | BPP43_07185 | -
Protein-N(pai)-phosphohistidine:sugar N(pai)-phosphotransferase | 2 H(+) + Protein histidine + D-fructofuranose 1-phosphate(2-) <=> beta-D-fructofuranose + Protein N(pi)-phospho-L-histidine | intracellular | 2.7.1.69 | BPP43_09480 | -
ATP:D-fructose 6-phosphotransferase | H(+) + ADP + beta-D-fructofuranose 6-phosphate(2-) <=> beta-D-fructofuranose + ATP | intracellular | 2.7.1.1, 2.7.1.4 | BPP43_04460 | -
ATP:D-fructose 1-phosphotransferase | H(+) + ADP + D-fructofuranose 1-phosphate(2-) <=> beta-D-fructofuranose + ATP | intracellular | 2.7.1.3 | BPP43_09480 | -
ATP:D-fructose-1-phosphate 6-phosphotransferase | H(+) + D-fructofuranose 1,6-bisphosphate(4-) + ADP <=> ATP + D-fructofuranose 1-phosphate(2-) | intracellular | 2.7.1.56 | BPP43_09475 | -
L-Fuculose-1-phosphate lactaldehyde-lyase | (S)-lactaldehyde + glycerone phosphate <=> L-fuculose 1-phosphate(2-) | intracellular | 4.1.2.17 | BPP43_02405 | -
ATP:D-fructose-6-phosphate 1-phosphotransferase | H(+) + D-fructofuranose 1,6-bisphosphate(4-) + ADP <=> ATP + beta-D-fructofuranose 6-phosphate(2-) | intracellular | 2.7.1.11 | BPP43_10595 or BPP43_10750 | -
D-Fructose-1,6-bisphosphate 1-phosphohydrolase | H2O + D-fructofuranose 1,6-bisphosphate(4-) <=> beta-D-fructofuranose 6-phosphate(2-) + phosphate | intracellular | 3.1.3.11 | BPP43_10750 or BPP43_10595 | -
D-mannose-6-phosphate aldose-ketose-isomerase | beta-D-fructofuranose 6-phosphate(2-) <=> D-mannopyranose 6-phosphate(2-) | intracellular | 5.3.1.8 | BPP43_00545 | -
diphosphate:D-fructose-6-phosphate 1-phosphotransferase | H(+) + D-fructofuranose 1,6-bisphosphate(4-) + phosphate <=> diphosphate(3-) + beta-D-fructofuranose 6-phosphate(2-) | intracellular | 2.7.1.90 | BPP43_10595 or BPP43_10750 | -
GDP-L-fucose:NADP+ 4-oxidoreductase (3,5-epimerizing) | H(+) + GDP-4-dehydro-6-deoxy-alpha-D-mannose(2-) + NADPH <=> GDP-beta-L-fucose(2-) + NADP(+) | intracellular | 1.1.1.271 | BPP43_07590 | -
GDP-mannose 4,6-hydro-lyase (GDP-4-dehydro-6-deoxy-D-mannose-forming) | H2O + GDP-4-dehydro-6-deoxy-alpha-D-mannose(2-) <=> GDP-alpha-D-mannose | intracellular | 4.2.1.47 | BPP43_07585 | -
ATP:L-rhamnulose 1-phosphotransferase | H(+) + L-rhamnulose 1-phosphate(2-) + ADP <=> L-rhamnulose + ATP | intracellular | 2.7.1.5 | BPP43_02410 | -
L-fucose aldose-ketose-isomerase | L-fuculose <=> L-fucose | intracellular | 5.3.1.25, 5.3.1.3 | BPP43_02430 | -

Genes: BPP43_07185, BPP43_11870, BPP43_10595, BPP43_10750, BPP43_09480, BPP43_04460, BPP43_00545, BPP43_07590, BPP43_07585, BPP43_09475, BPP43_02410, BPP43_02405, BPP43_02430

Subsystem: Fructose and mannose metabolism